One subsystem of AGORA2 Pseudomonas putida LS46, a genome-scale metabolic model of Pseudomonas putida LS46, version 2.01: 14 reactions and 18 genes.
Reactions are grouped by the subsystem they have in other AGORA2 strains.

- D-ribulose 5-phosphate(2-) => 3,4-dihydroxy-2-butanone 4-phosphate + Formate + H+ in the cytoplasm. 3,4-Dihydroxy-2-butanone-4-phosphate synthase (EC 4.1.99.12), encoded by 1193146.3."334_6.peg or 1193146.3.4636_6.peg or 1193146.3.4652_6".peg.
- 4-(1-D-Ribitylamino)-5-aminouracil + 3,4-dihydroxy-2-butanone 4-phosphate => 6,7-Dimethyl-8-(1-D-ribityl)lumazine + 2 H2O + phosphate in the cytoplasm. riboflavin synthase (EC 2.5.1.9), encoded by 1193146.3.4651_8.peg.
- 2 6,7-Dimethyl-8-(1-D-ribityl)lumazine => 4-(1-D-Ribitylamino)-5-aminouracil + Riboflavin in the cytoplasm. riboflavin synthase (EC 2.5.1.9), encoded by 1193146.3."1271_10.peg or 1193146.3.4653_10".peg.
- ATP + Riboflavin => ADP + FMN + H+ in the cytoplasm. Riboflavin Kinase (EC 2.7.1.26), encoded by 1193146.3.4557_17_19.peg.
- ATP + FMN + H+ => FAD + Diphosphate in the cytoplasm. FMN Adenylyltransferase (EC 2.7.7.2), encoded by 1193146.3.4557_17_19.peg.
- FMN + H+ + NADH => Reduced FMN + NAD+ in the cytoplasm. FMN reductase (EC 1.5.1.29), encoded by PPUTLS46_RS25035 or PPUTLS46_RS18660.
- 2,5-Diamino-6-(ribosylamino)-4-(3H)-pyrimidinone 5-phosphate + H2O + H+ => 5-Amino-6-(5-phosphoribosylamino)uracil + Ammonium in the cytoplasm. diaminohydroxyphosphoribosylaminopryrimidine deaminase (25drapp) (EC 3.5.4.26), encoded by 1193146.3.4654_2_5.peg.
- 5-Amino-6-(5-phosphoribosylamino)uracil + H+ + NADPH => 5-Amino-6-(5-phosphoribitylamino)uracil + NADP+ in the cytoplasm. 5-amino-6-(5-phosphoribosylamino)uracil reductase (EC 1.1.1.193), encoded by 1193146.3.4654_2_5.peg.
- 5-Amino-6-(5-phosphoribitylamino)uracil + H2O => 4-(1-D-Ribitylamino)-5-aminouracil + phosphate in the cytoplasm. pyrimidine phosphatase (EC 3.1.3.-), no gene assigned.
- 4 Fe2+ + 4 H+ + O2 => 4 Fe3+ + 2 H2O in the cytoplasm. Ferroxidase (EC 1.16.3.1), encoded by PPUTLS46_RS21380 or PPUTLS46_RS21385.
- GTP + 3 H2O => 2,5-Diamino-6-hydroxy-4-(5-phosphoribosylamino)-pyrimidine + Formate + 2 H+ + Diphosphate in the cytoplasm. GTP cyclohydrolase II (EC 3.5.4.25), encoded by 1193146.3."334_6.peg or 1193146.3.4646.peg or 1193146.3.4652_6".peg.
- 2,5-Diamino-6-hydroxy-4-(5-phosphoribosylamino)-pyrimidine + H2O + H+ => 5-Amino-6-(5-phosphoribosylamino)uracil + Ammonium in the cytoplasm. diaminohydroxyphosphoribosylaminopyrimidine deaminase (EC 3.5.4.26), encoded by PPUTLS46_RS23525 and PPUTLS46_RS23525.
- ATP + GTP => AMP + Guanosine 3-diphosphate 5-triphosphate + H+ in the cytoplasm. GTP diphosphokinase (EC 2.7.6.5), encoded by PPUTLS46_RS14780 or PPUTLS46_RS17020.
- H2O + NMN => phosphate + N-Ribosylnicotinamide in the cytoplasm. 5-Nucleotidase (dTMP) (EC 3.1.3.35, 3.1.3.5, 3.1.3.89), encoded by PPUTLS46_RS13860 or PPUTLS46_RS10725.

Subsystem: Vitamin B2 metabolism